One subsystem of Stanieria-Cyanosphaera (paromita98/RECONSTRUCTION-OF-GENOME-SCALE-METABOLIC-MODEL), a genome-scale metabolic model of Stanieria cyanosphaera: 28 reactions and 2 genes.

1. Succinyl-CoA:acetyl-CoA C-acyltransferase, EC 2.3.1.9, 2.3.1.16
   CoA + 3-Oxoadipyl-CoA => Acetyl-CoA + Succinyl-CoA  (cytosol)

2. acetyl-CoA:propanoyl-CoA 2-C-acetyltransferase, EC 2.3.1.9, 2.3.1.16
   Acetyl-CoA + Propionyl-CoA <=> CoA + 2-Methylacetoacetyl-CoA  (cytosol)

3. (2S,3S)-3-hydroxy-2-methylbutanoyl-CoA:NAD+ oxidoreductase, EC 1.1.1.178
   NAD + 2-methyl-3-hydroxy-butyryl-CoA <=> H+ + NADH + 2-Methylacetoacetyl-CoA  (cytosol)

4. 3-hydroxy-2-methylbutyryl-CoA-dehydrogenase, EC 1.1.1.178
   NAD + 3-Hydroxy-2-methyl-butyryl-CoA <=> 2 H+ + NADH + 2-Methylacetoacetyl-CoA  (cytosol)

5. butanoyl-CoA:acetyl-CoA C-butanoyltransferase, EC 2.3.1.9, 2.3.1.16
   Acetyl-CoA + Butyryl-CoA <=> CoA + 3-Oxohexanoyl-CoA  (cytosol)

6. Octanoyl-CoA:acetyl-CoA C-acyltransferase, EC 2.3.1.9, 2.3.1.16
   Acetyl-CoA + Octanoyl-CoA <=> CoA + 3-Oxodecanoyl-CoA  (cytosol)

7. myristoyl-CoA:acetylCoA C-myristoyltransferase, EC 2.3.1.9, 2.3.1.16
   Acetyl-CoA + Myristoyl-CoA <=> CoA + 3-Oxopalmitoyl-CoA  (cytosol)

8. Decanoyl-CoA:acetyl-CoA C-acyltransferase, EC 2.3.1.9, 2.3.1.16
   Acetyl-CoA + Decanoyl-CoA <=> CoA + 3-Oxododecanoyl-CoA  (cytosol)

9. Hexanoyl-CoA:acetyl-CoA C-acyltransferase, EC 2.3.1.9, 2.3.1.16
   Acetyl-CoA + Hexanoyl-CoA <=> CoA + 3-Oxooctanoyl-CoA  (cytosol)

10. rxn03796, EC 2.3.1.9, 2.3.1.16
   CoA + Benzoyl acetyl-CoA <=> H+ + Acetyl-CoA + Benzoyl-CoA  (cytosol)

11. Acyl-CoA:acetyl-CoA C-acyltransferase, EC 2.3.1.9, 2.3.1.16
   Acetyl-CoA + Acyl-CoA <=> CoA + 3-Oxoacyl-CoA  (cytosol)

12. Lauroyl-CoA:acetyl-CoA C-acyltransferase, EC 2.3.1.9, 2.3.1.16
   Acetyl-CoA + Lauroyl-CoA <=> CoA + 3-Oxotetradecanoyl-CoA  (cytosol)

13. rxn07681, EC 2.3.1.9, 2.3.1.16
   Acetyl-CoA + OPC6-CoA <=> CoA + 3-Oxo-OPC8-CoA  (cytosol)

14. rxn07685, EC 2.3.1.9, 2.3.1.16
   Acetyl-CoA + OPC4-CoA <=> CoA + 3-Oxo-OPC6-CoA  (cytosol)

15. rxn07689, EC 2.3.1.9, 2.3.1.16
   Acetyl-CoA + (+)-7-Isojasmonic acid CoA <=> CoA + 3-Oxo-OPC4-CoA  (cytosol)

16. rxn07727, EC 2.3.1.9, 2.3.1.16
   Acetyl-CoA + (4Z,7Z,10Z,13Z,16Z,19Z)-Docosahexaenoyl-CoA <=> CoA + (6Z,9Z,12Z,15Z,18Z,21Z)-3-Oxotetracosahexa-6,9,12,15,18,21-enoyl-CoA  (cytosol)

17. rxn07743, EC 2.3.1.9, 2.3.1.16
   Acetyl-CoA + (4Z,7Z,10Z,13Z,16Z)-Docosapentaenoyl-CoA <=> CoA + (6Z,9Z,12Z,15Z,18Z)-3-Oxotetracosapenta-6,9,12,15,18-enoyl-CoA  (cytosol)

18. 7-methyl-3-oxo-6-octenoyl-CoA:acetyl-CoA C-acyltransferase, EC 2.3.1.9, 2.3.1.16
   CoA + 7-Methyl-3-oxo-6-octenoyl-CoA <=> Acetyl-CoA + 5-Methylhex-4-enoyl-CoA  (cytosol)

19. 3-methylcrotonyl-CoA:acetyl-CoA C-acyltransferase, EC 2.3.1.9, 2.3.1.16
   CoA + 5-Methyl-3-oxo-4-hexenoyl-CoA <=> H+ + Acetyl-CoA + Dimethylacryloyl-CoA  (cytosol)

20. L-Leucine:2-oxoglutarate aminotransferase, EC 2.6.1.42
   2-Oxoglutarate + L-Leucine <=> L-Glutamate + 4MOP  (cytosol)
   Genes: NC_019748_1_2667299_2668189

21. L-Valine:2-oxoglutarate aminotransferase, EC 2.6.1.42
   2-Oxoglutarate + L-Valine <=> L-Glutamate + 3-Methyl-2-oxobutanoate  (cytosol)
   Genes: NC_019748_1_2667299_2668189

22. L-Isoleucine:2-oxoglutarate aminotransferase, EC 2.6.1.42
   2-Oxoglutarate + L-Isoleucine <=> L-Glutamate + 3MOP  (cytosol)
   Genes: NC_019748_1_2667299_2668189

23. (S)-3-methyl-2-oxopentanoate:NAD+ 2-oxidoreductase (CoA-methylbutanoylating), EC 1.2.1.25
   NAD + CoA + 3MOP => CO2 + NADH + 2-Methylbutyryl-CoA  (cytosol)
   Genes: NC_019748_1_957376_958320

24. 3-methyl-2-oxobutanoate:NAD+ oxidoreductase (CoA-mehtylpropanoylating), EC 1.2.1.25
   NAD + CoA + 3-Methyl-2-oxobutanoate => CO2 + NADH + Isobutyryl-CoA  (cytosol)
   Genes: NC_019748_1_957376_958320

25. 4-methyl-2-oxopentanoate:NAD+ oxidoreductase (CoA-mehtylpropanoylating), EC 1.2.1.25
   NAD + CoA + 4MOP => CO2 + NADH + Isovaleryl-CoA  (cytosol)
   Genes: NC_019748_1_957376_958320

26. 2-methyl-branched-chain-acyl-CoA:NAD+ 2-oxidoreductase, EC 1.3.8.5, 1.3.1.52
   H+ + NADH + Tiglyl-CoA => NAD + 2-Methylbutyryl-CoA  (cytosol)

27. acetyl-CoA C-acyltransferase, putative / 3-ketoacyl-CoA thiolase, putative, EC 2.3.1.9, 2.3.1.16
   CoA + 3alpha,7alpha-Dihydroxy-5beta-24-oxocholestanoyl-CoA => Propionyl-CoA + Chenodeoxyglycocholoyl-CoA  (cytosol)

28. 3-ketoacyl-CoA thiolase, EC 2.3.1.9, 2.3.1.16
   CoA + 3-Oxostearoyl-CoA => H+ + Acetyl-CoA + Palmitoyl-CoA  (cytosol)

Subsystem: L-isoleucine degradation I